936548.0 (lanl/friendlyNets): genome-scale metabolic model of Actinomyces sp. ICM47
File 936548.0.xml in the GitHub repository lanl/friendlyNets.

The model has 930 reactions, 876 metabolites and 559 genes. Metabolites by compartment: cytosol 784, extracellular space 92.
The model file names no subsystems; reactions are grouped by the subsystem or pathway that their identifiers have in BiGG, VMH, KEGG or MetaCyc, so a group may be only a fragment of its pathway.

Subsystems (reactions, genes):
- Reactions with no subsystem: 187, 173
- Transport: 106, 90
- Exchange and demand reactions: 95, 0
- Purine metabolism: 60, 41
- Pyrimidine metabolism: 37, 28
- Fatty acid biosynthesis: 24, 10
- Porphyrin and chlorophyll metabolism: 22, 11
- Cysteine and methionine metabolism: 19, 14
- Glycine, serine and threonine metabolism: 19, 18
- Phenylalanine, tyrosine and tryptophan biosynthesis: 19, 17
- Nicotinate and nicotinamide metabolism: 17, 13
- Terpenoid backbone biosynthesis: 16, 10
- Arginine and proline metabolism: 15, 9
- Glycolysis / Gluconeogenesis: 14, 15
- Folate biosynthesis: 12, 6
- Pantothenate and CoA biosynthesis: 12, 8
- Lysine biosynthesis: 12, 11
- Alanine, aspartate and glutamate metabolism: 12, 16
- Ubiquinone and other terpenoid-quinone biosynthesis: 12, 8
- Valine, leucine and isoleucine biosynthesis: 11, 8
- Amino sugar and nucleotide sugar metabolism: 11, 9
- Pentose phosphate pathway: 9, 9
- Peptidoglycan biosynthesis: 8, 7
- Fatty Acid Degradation: 8, 1
- Starch and sucrose metabolism: 7, 6
- One carbon pool by folate: 7, 5
- molybdenum cofactor biosynthesis: 7, 8
- Fructose and mannose metabolism: 6, 4
- Citrate cycle (TCA cycle): 6, 6
- Glycerophospholipid metabolism: 6, 7
- Riboflavin metabolism: 6, 1
- Pentose and glucuronate interconversions: 5, 6
- Galactose metabolism: 5, 7
- Glyoxylate and dicarboxylate metabolism: 5, 2
- Streptomycin biosynthesis: 4, 3
- superpathway of chorismate metabolism: 4, 3
- Valine, leucine and isoleucine degradation: 4, 2
- Biotin metabolism: 4, 1
- Propanoate metabolism: 3, 4
- D-Glutamine and D-glutamate metabolism: 3, 3
- Pyruvate metabolism: 3, 4
- Vitamin B6 metabolism: 3, 4
- Sulfur metabolism: 3, 1
- Thiamine metabolism: 3, 2
- 6-hydroxymethyl-dihydropterin diphosphate biosynthesis II (Methanocaldococcus): 3, 0
- ubiquinol-8 biosynthesis (eukaryotic): 3, 0
- superpathway of branched chain amino acid biosynthesis: 3, 0
- glycine biosynthesis II: 3, 0
- Histidine metabolism: 2, 2
- glycerol-3-phosphate to cytochrome bo oxidase electron transfer: 2, 3
- Taurine and hypotaurine metabolism: 2, 2
- Phenylalanine metabolism: 2, 3
- Carbon fixation in photosynthetic organisms: 2, 2
- Lipoic acid metabolism: 2, 1
- ATP biosynthesis: 2, 8
- D-Alanine metabolism: 2, 3
- aerobic respiration I (cytochrome c): 2, 4
- Glycerolipid metabolism: 2, 2
- beta-Alanine metabolism: 2, 2
- long-chain fatty acid activation: 2, 6
- bis(guanylyl molybdenum cofactor) biosynthesis: 2, 1
- Nitrogen metabolism: 2, 0
- biotin biosynthesis I: 2, 0
- sulfide oxidation III (persulfide dioxygenase): 2, 0
- S-adenosyl-L-methionine cycle I: 1, 1
- (aminomethyl)phosphonate degradation: 1, 1
- D-arabinose degradation II: 1, 1
- ketogluconate metabolism: 1, 1
- L-lysine biosynthesis I: 1, 1
- glycerol degradation I: 1, 1
- superoxide radicals degradation: 1, 1
- Methane metabolism: 1, 1
- Aminoacyl-tRNA biosynthesis: 1, 1
- glycerol degradation V: 1, 5
- Glutathione metabolism: 1, 5
- heterolactic fermentation: 1, 1
- Butanoate metabolism: 1, 6
- acetoin degradation: 1, 1
- ophiobolin F biosynthesis: 1, 1
- enterobacterial common antigen biosynthesis: 1, 1
- pyruvate to cytochrome bo oxidase electron transfer: 1, 1
- Aminobenzoate degradation: 1, 1
- superpathway of histidine, purine, and pyrimidine biosynthesis: 1, 1
- superpathway of purine nucleotides de novo biosynthesis II: 1, 1
- pentose phosphate pathway (oxidative branch) I: 1, 1
- guanylyl molybdenum cofactor biosynthesis: 1, 1
- pyruvate fermentation to acetate and lactate I: 1, 3
- methylerythritol phosphate pathway I: 1, 1
- superpathway of fucose and rhamnose degradation: 1, 1
- lipoate biosynthesis and incorporation III (Bacillus): 1, 1
- glycogen degradation I: 1, 1
- Lysine degradation: 1, 0
- Tryptophan metabolism: 1, 0
- L-lysine degradation VII: 1, 0
- poly(ribitol phosphate) wall teichoic acid biosynthesis I (B. subtilis): 1, 0
- rubber biosynthesis: 1, 0
- L-histidine degradation V: 1, 0
- mixed acid fermentation: 1, 0
- sulfur oxidation II (Fe+3-dependent): 1, 0

Biomass reaction biomass: 0.00719528 Siroheme + 0.0251172 Phosphatidylglycerol dioctadecanoyl + 0.00309563 Stearoyllipoteichoic acid (n=24), linked, unsubstituted + 0.00719528 Sulfate + 0.00309563 Stearoyllipoteichoic acid (n=24), linked, glucose substituted + 0.0251172 phosphatidylethanolamine dioctadecanoyl + 0.0251172 Stearoylcardiolipin (B. subtilis) + 0.00309563 Stearoyllipoteichoic acid (n=24), linked, N-acetyl-D-glucosamine + 0.00309563 tcam + 0.00719528 Ca2+ + 0.00719528 GSH + 0.00309563 Stearoyllipoteichoic acid (n=24), linked, D-alanine substituted + 0.00719528 Cl- + 0.00719528 Co2+ + 0.0116907 dGTP + 0.00719528 S-Adenosyl-L-methionine + 0.409331 Glycine + 0.176189 L-Phenylalanine + RNA transcription + Protein biosynthesis + 0.161028 L-Proline + 0.00719528 Calomide + 0.00719528 Mn2+ + 0.00719528 Tetrahydrofolate + 0.00719528 FAD + 0.0544956 L-Tryptophan + 0.0151845 TTP + 0.0424026 GTP + 0.00309563 glycerol teichoic acid (n=45), linked, unsubstituted + 0.11104 L-Tyrosine + 0.186842 L-Threonine + 0.267561 L-Alanine + 0.0261242 CTP + 0.261005 L-Glutamine + 41.2914 ATP + 0.00719528 NADP + 0.056954 L-Cysteine + 0.00719528 Fe2+ + 0.00719528 BIOT + 0.193398 L-Arginine + 0.00719528 Heme + 0.00719528 Putrescine + 0.34746 L-Leucine + 0.00719528 UDP-N-acetylglucosamine + 0.00719528 CoA + 0.00719528 ACP + 0.00719528 Spermidine + 0.148326 L-Aspartate + 0.00719528 TPP + 0.00309563 glycerol teichoic acid (n=45), linked, D-ala substituted + 0.00719528 Mg + 0.00309563 Bactoprenyl diphosphate + 0.00719528 NAD + DNA replication + 0.261005 L-Glutamate + 0.00309563 Peptidoglycan polymer (n subunits) + 0.0151845 dATP + 0.00719528 FMN + 0.00719528 K+ + 0.216753 L-Serine + 0.00719528 Zn2+ + 0.00719528 Menaquinone 8 + 0.307716 L-Valine + 0.148326 L-Asparagine + 41.257 H+ + 0.0819482 L-Histidine + 0.113498 L-Methionine + 0.0116907 dCTP + 0.00719528 Riboflavin + 0.270429 L-Isoleucine + 0.0282247 UTP + 0.00719528 5-Methyltetrahydrofolate + 0.00719528 fe3 + 0.323695 L-Lysine + 0.00719528 10-Formyltetrahydrofolate + 0.00309563 glycerol teichoic acid (n=45), linked, glucose substituted + 0.00719528 Ubiquinone-8 + 0.00719528 Cu2+ + 0.00719528 Pyridoxal phosphate + 0.00719528 2-Demethylmenaquinone 8 => 0.00719528 Cobinamide + 0.00719528 Dimethylbenzimidazole + Biomass + 41.2498 Phosphate + 0.00719528 apo-ACP + 41.257 ADP + 0.0123825 Peptidoglycan polymer (n-1 subunits) + 45.354 H2O + 0.184897 PPi